A KEGG organism pathway
Organism: Azotobacter vinelandii CA (Prokaryotes > Bacteria > other Gammaproteobacteria > Azotobacter)
Derived from the reference map by orthology, which does not show that the pathway is active here.

Reaction sequence 1:
1) Palmitoyl-CoA => trans-Hexadec-2-enoyl-CoA. Palmitoyl-CoA + FAD <=> trans-Hexadec-2-enoyl-CoA + FADH2 (R01279, EC 1.3.99.-). Catalysed by acyl-CoA dehydrogenase: fadE (AvCA_15490).
2) trans-Hexadec-2-enoyl-CoA <=> (S)-3-Hydroxyhexadecanoyl-CoA. (S)-3-Hydroxyhexadecanoyl-CoA <=> trans-Hexadec-2-enoyl-CoA + H2O (R04738, EC 4.2.1.17). Catalysed by enoyl-CoA hydratase: AvCA_10710; 3-hydroxyacyl-CoA dehydrogenase / enoyl-CoA hydratase / 3-hydroxybutyryl-CoA epimerase / enoyl-CoA isomerase: fadB (AvCA_14440), fadB2 (AvCA_16390).
3) (S)-3-Hydroxyhexadecanoyl-CoA <=> 3-Oxopalmitoyl-CoA. (S)-3-Hydroxyhexadecanoyl-CoA + NAD+ <=> 3-Oxopalmitoyl-CoA + NADH + H+ (R04737, EC 1.1.1.35). Catalysed by 3-hydroxyacyl-CoA dehydrogenase / enoyl-CoA hydratase / 3-hydroxybutyryl-CoA epimerase / enoyl-CoA isomerase: fadB, fadB2; 3-hydroxyacyl-CoA dehydrogenase: AvCA_17350.
4) 3-Oxopalmitoyl-CoA <=> Tetradecanoyl-CoA + Acetyl-CoA. Tetradecanoyl-CoA + Acetyl-CoA <=> CoA + 3-Oxopalmitoyl-CoA (R03991, EC 2.3.1.16). Catalysed by acetyl-CoA acyltransferase: fadA (AvCA_14450), AvCA_17360.
5) Tetradecanoyl-CoA => trans-Tetradec-2-enoyl-CoA. Tetradecanoyl-CoA + FAD <=> trans-Tetradec-2-enoyl-CoA + FADH2 (R03990, EC 1.3.99.-). Catalysed by acyl-CoA dehydrogenase: fadE.
6) trans-Tetradec-2-enoyl-CoA <=> (S)-3-Hydroxytetradecanoyl-CoA. (S)-3-Hydroxytetradecanoyl-CoA <=> trans-Tetradec-2-enoyl-CoA + H2O (R04740, EC 4.2.1.17). Catalysed by enoyl-CoA hydratase: AvCA_10710; 3-hydroxyacyl-CoA dehydrogenase / enoyl-CoA hydratase / 3-hydroxybutyryl-CoA epimerase / enoyl-CoA isomerase: fadB, fadB2.
7) (S)-3-Hydroxytetradecanoyl-CoA <=> 3-Oxotetradecanoyl-CoA. (S)-3-Hydroxytetradecanoyl-CoA + NAD+ <=> 3-Oxotetradecanoyl-CoA + NADH (R04739, EC 1.1.1.35). Catalysed by 3-hydroxyacyl-CoA dehydrogenase / enoyl-CoA hydratase / 3-hydroxybutyryl-CoA epimerase / enoyl-CoA isomerase: fadB, fadB2; 3-hydroxyacyl-CoA dehydrogenase: AvCA_17350.
8) 3-Oxotetradecanoyl-CoA <=> Lauroyl-CoA + Acetyl-CoA. Lauroyl-CoA + Acetyl-CoA <=> CoA + 3-Oxotetradecanoyl-CoA (R03858, EC 2.3.1.16). Catalysed by acetyl-CoA acyltransferase: fadA, AvCA_17360.
9) Lauroyl-CoA => 2-trans-Dodecenoyl-CoA. Lauroyl-CoA + FAD <=> 2-trans-Dodecenoyl-CoA + FADH2 (R03857, EC 1.3.99.-). Catalysed by acyl-CoA dehydrogenase: fadE.
10) 2-trans-Dodecenoyl-CoA <=> (S)-3-Hydroxydodecanoyl-CoA. (S)-3-Hydroxydodecanoyl-CoA <=> 2-trans-Dodecenoyl-CoA + H2O (R04170, EC 4.2.1.17). Catalysed by enoyl-CoA hydratase: AvCA_10710; 3-hydroxyacyl-CoA dehydrogenase / enoyl-CoA hydratase / 3-hydroxybutyryl-CoA epimerase / enoyl-CoA isomerase: fadB, fadB2.
11) (S)-3-Hydroxydodecanoyl-CoA <=> 3-Oxododecanoyl-CoA. (S)-3-Hydroxydodecanoyl-CoA + NAD+ <=> 3-Oxododecanoyl-CoA + NADH + H+ (R04741, EC 1.1.1.35). Catalysed by 3-hydroxyacyl-CoA dehydrogenase / enoyl-CoA hydratase / 3-hydroxybutyryl-CoA epimerase / enoyl-CoA isomerase: fadB, fadB2; 3-hydroxyacyl-CoA dehydrogenase: AvCA_17350.
12) 3-Oxododecanoyl-CoA <=> Decanoyl-CoA + Acetyl-CoA. Decanoyl-CoA + Acetyl-CoA <=> CoA + 3-Oxododecanoyl-CoA (R04742, EC 2.3.1.16). Catalysed by acetyl-CoA acyltransferase: fadA, AvCA_17360.
13) Decanoyl-CoA => trans-Dec-2-enoyl-CoA. Decanoyl-CoA + FAD <=> trans-Dec-2-enoyl-CoA + FADH2 (R04754, EC 1.3.99.-). Catalysed by acyl-CoA dehydrogenase: fadE.
14) trans-Dec-2-enoyl-CoA <=> (S)-Hydroxydecanoyl-CoA. (S)-Hydroxydecanoyl-CoA <=> trans-Dec-2-enoyl-CoA + H2O (R04744, EC 4.2.1.17). Catalysed by enoyl-CoA hydratase: AvCA_10710; 3-hydroxyacyl-CoA dehydrogenase / enoyl-CoA hydratase / 3-hydroxybutyryl-CoA epimerase / enoyl-CoA isomerase: fadB, fadB2.
15) (S)-Hydroxydecanoyl-CoA <=> 3-Oxodecanoyl-CoA. (S)-Hydroxydecanoyl-CoA + NAD+ <=> 3-Oxodecanoyl-CoA + NADH + H+ (R04743, EC 1.1.1.35). Catalysed by 3-hydroxyacyl-CoA dehydrogenase: AvCA_17350.
16) 3-Oxodecanoyl-CoA <=> Octanoyl-CoA + Acetyl-CoA. Octanoyl-CoA + Acetyl-CoA <=> CoA + 3-Oxodecanoyl-CoA (R03778, EC 2.3.1.16). Catalysed by acetyl-CoA acyltransferase: fadA, AvCA_17360.
17) Octanoyl-CoA => trans-Oct-2-enoyl-CoA. Octanoyl-CoA + FAD <=> trans-Oct-2-enoyl-CoA + FADH2 (R03777, EC 1.3.99.-). Catalysed by acyl-CoA dehydrogenase: fadE.
18) trans-Oct-2-enoyl-CoA <=> (S)-3-Hydroxyoctanoyl-CoA. (S)-3-Hydroxyoctanoyl-CoA <=> trans-Oct-2-enoyl-CoA + H2O (R04746, EC 4.2.1.17). Catalysed by enoyl-CoA hydratase: AvCA_10710; 3-hydroxyacyl-CoA dehydrogenase / enoyl-CoA hydratase / 3-hydroxybutyryl-CoA epimerase / enoyl-CoA isomerase: fadB, fadB2.
19) (S)-3-Hydroxyoctanoyl-CoA <=> 3-Oxooctanoyl-CoA. (S)-3-Hydroxyoctanoyl-CoA + NAD+ <=> 3-Oxooctanoyl-CoA + NADH + H+ (R04745, EC 1.1.1.35). Catalysed by 3-hydroxyacyl-CoA dehydrogenase / enoyl-CoA hydratase / 3-hydroxybutyryl-CoA epimerase / enoyl-CoA isomerase: fadB, fadB2; 3-hydroxyacyl-CoA dehydrogenase: AvCA_17350.
20) 3-Oxooctanoyl-CoA <=> Hexanoyl-CoA + Acetyl-CoA. Hexanoyl-CoA + Acetyl-CoA <=> CoA + 3-Oxooctanoyl-CoA (R04747, EC 2.3.1.16). Catalysed by acetyl-CoA acyltransferase: fadA, AvCA_17360.
21) Hexanoyl-CoA => trans-Hex-2-enoyl-CoA. Hexanoyl-CoA + FAD <=> trans-Hex-2-enoyl-CoA + FADH2 (R04751, EC 1.3.99.-). Catalysed by acyl-CoA dehydrogenase: fadE.
22) trans-Hex-2-enoyl-CoA <=> (S)-Hydroxyhexanoyl-CoA. (S)-Hydroxyhexanoyl-CoA <=> trans-Hex-2-enoyl-CoA + H2O (R04749, EC 4.2.1.17). Catalysed by enoyl-CoA hydratase: AvCA_10710; 3-hydroxyacyl-CoA dehydrogenase / enoyl-CoA hydratase / 3-hydroxybutyryl-CoA epimerase / enoyl-CoA isomerase: fadB, fadB2.
23) (S)-Hydroxyhexanoyl-CoA <=> 3-Oxohexanoyl-CoA. (S)-Hydroxyhexanoyl-CoA + NAD+ <=> 3-Oxohexanoyl-CoA + NADH + H+ (R04748, EC 1.1.1.35). Catalysed by 3-hydroxyacyl-CoA dehydrogenase / enoyl-CoA hydratase / 3-hydroxybutyryl-CoA epimerase / enoyl-CoA isomerase: fadB, fadB2; 3-hydroxyacyl-CoA dehydrogenase: AvCA_17350.
24) 3-Oxohexanoyl-CoA <=> Butanoyl-CoA + Acetyl-CoA. Acetyl-CoA + Butanoyl-CoA <=> CoA + 3-Oxohexanoyl-CoA (R01177, EC 2.3.1.16, 2.3.1.9). Catalysed by acetyl-CoA C-acetyltransferase: AvCA_07370, aat1 (AvCA_14260), AvCA_16380, AvCA_22240, phbA (AvCA_23640), bktA (AvCA_51590), AvCA_17360; acetyl-CoA acyltransferase: fadA, AvCA_17360.
25) Butanoyl-CoA => Crotonoyl-CoA. Butanoyl-CoA + FAD <=> FADH2 + Crotonoyl-CoA (R01175, EC 1.3.99.-). Catalysed by acyl-CoA dehydrogenase: fadE.
26) Crotonoyl-CoA <=> (S)-3-Hydroxybutanoyl-CoA. (S)-3-Hydroxybutanoyl-CoA <=> Crotonoyl-CoA + H2O (R03026, EC 4.2.1.17). Catalysed by enoyl-CoA hydratase: AvCA_10710; 3-hydroxyacyl-CoA dehydrogenase / enoyl-CoA hydratase / 3-hydroxybutyryl-CoA epimerase / enoyl-CoA isomerase: fadB, fadB2.
27) (S)-3-Hydroxybutanoyl-CoA <=> Acetoacetyl-CoA. (S)-3-Hydroxybutanoyl-CoA + NAD+ <=> Acetoacetyl-CoA + NADH + H+ (R01975, EC 1.1.1.35). Catalysed by 3-hydroxyacyl-CoA dehydrogenase / enoyl-CoA hydratase / 3-hydroxybutyryl-CoA epimerase / enoyl-CoA isomerase: fadB, fadB2; 3-hydroxyacyl-CoA dehydrogenase: AvCA_17350.
28) Acetoacetyl-CoA <=> Acetyl-CoA. 2 Acetyl-CoA <=> CoA + Acetoacetyl-CoA (R00238, EC 2.3.1.16, 2.3.1.9). Catalysed by acetyl-CoA C-acetyltransferase: AvCA_07370, aat1, AvCA_16380, AvCA_22240, phbA, bktA, AvCA_17360; acetyl-CoA acyltransferase: fadA, AvCA_17360.

Further reactions:
  Hexadecanoic acid <=> Palmitoyl-CoA. ATP + Hexadecanoic acid + CoA <=> AMP + Palmitoyl-CoA + Diphosphate (R01280, EC 6.2.1.3). Catalysed by long-chain-fatty-acid---CoA ligase: AvCA_30140.
  (S)-3-Hydroxybutanoyl-CoA <=> (R)-3-Hydroxybutanoyl-CoA (R03276, EC 5.1.2.3). Catalysed by 3-hydroxyacyl-CoA dehydrogenase / enoyl-CoA hydratase / 3-hydroxybutyryl-CoA epimerase / enoyl-CoA isomerase: fadB, fadB2.
  Acyl-carrier protein + Long-chain fatty acid <=> Long-chain acyl-[acyl-carrier protein]. ATP + Long-chain fatty acid + Acyl-carrier protein <=> AMP + Diphosphate + Long-chain acyl-[acyl-carrier protein] (R01406, EC 6.2.1.20). Catalysed by acyl-[acyl-carrier-protein]-phospholipid O-acyltransferase / long-chain-fatty-acid--[acyl-carrier-protein] ligase: AvCA_01340.
  Glutaryl-CoA => Crotonoyl-CoA. Glutaryl-CoA + FAD <=> FADH2 + Crotonoyl-CoA + CO2 (R02487, EC 1.3.8.6). Catalysed by glutaryl-CoA dehydrogenase: AvCA_24930.
  cis,cis-3,6-Dodecadienoyl-CoA <=> trans,cis-Lauro-2,6-dienoyl-CoA (R04756, EC 5.3.3.8). Catalysed by 3-hydroxyacyl-CoA dehydrogenase / enoyl-CoA hydratase / 3-hydroxybutyryl-CoA epimerase / enoyl-CoA isomerase: fadB, fadB2.
  Primary alcohol <=> Aldehyde. Primary alcohol + NAD+ <=> Aldehyde + NADH + H+ (R00623, EC 1.1.1.1). Catalysed by S-(hydroxymethyl)glutathione dehydrogenase / alcohol dehydrogenase: AvCA_38750; alcohol dehydrogenase, propanol-preferring: AvCA_00880, AvCA_07960; alcohol dehydrogenase: AvCA_07980.
  Aldehyde <=> Fatty acid. Aldehyde + NAD+ + H2O <=> Fatty acid + NADH + H+ (R00631, EC 1.2.1.3). Catalysed by aldehyde dehydrogenase (NAD+): AvCA_18440.

Name of this pathway: Fatty acid degradation - Azotobacter vinelandii CA
KEGG pathway avl00071
Class: Metabolism > Lipid metabolism

Modules complete in this genome:
  beta-Oxidation, acyl-CoA synthesis (M00086)
  beta-Oxidation (M00087)
